One subsystem of KBase model GCF_000196535.1, a genome-scale metabolic model of Mobiluncus curtisii ATCC 43063: 12 reactions and 12 genes.
The model file names no subsystems; reactions are grouped by the subsystem or pathway that their identifiers have in BiGG, VMH, KEGG or MetaCyc, so a group may be only a fragment of its pathway.

1. L-Aspartic acid:oxygen oxidoreductase (deaminating), EC 1.4.3.16, 1.4.3.2
   H2O + O2 + L-Aspartate => NH3 + H2O2 + Oxaloacetate  (cytosol)
   Genes: nadB

2. L-Aspartate:2-oxoglutarate aminotransferase, EC 2.6.1.1
   2-Oxoglutarate + L-Aspartate <=> L-Glutamate + Oxaloacetate  (cytosol)
   Genes: HMPREF0573_RS05620

3. L-glutamine:D-fructose-6-phosphate isomerase (deaminating), EC 2.6.1.16
   L-Glutamine + D-fructose-6-phosphate <=> L-Glutamate + D-Glucosamine phosphate  (cytosol)
   Genes: glmS

4. (S)-1-pyrroline-5-carboxylate:NAD+ oxidoreductase, EC 1.5.1.12
   2 H2O + NAD + 1-Pyrroline-5-carboxylate <=> NADH + L-Glutamate + H+  (cytosol)
   Genes: HMPREF0573_RS08205

5. L-Glutamate:ammonia ligase (ADP-forming), EC 6.3.1.2
   ATP + NH3 + L-Glutamate => ADP + Phosphate + L-Glutamine + H+  (cytosol)
   Genes: HMPREF0573_RS07765 and glnA

6. L-Glutamine amidohydrolase, EC 3.5.1.2, 3.5.1.38, 6.3.5.4
   H2O + L-Glutamine => NH3 + L-Glutamate  (cytosol)
   Genes: HMPREF0573_RS04445

7. L-Glutamate:NADP+ oxidoreductase (deaminating), EC 1.4.1.3, 1.4.1.4
   H2O + NADP + L-Glutamate <=> NADPH + NH3 + 2-Oxoglutarate + H+  (cytosol)
   Genes: gdhA

8. L-Glutamate:NADP+ oxidoreductase (transaminating), EC 1.4.1.13
   NADP + 2 L-Glutamate <=> NADPH + 2-Oxoglutarate + L-Glutamine + H+  (cytosol)
   Genes: HMPREF0573_RS05555

9. L-Citrulline:L-aspartate ligase (AMP-forming), EC 6.3.4.5
   ATP + L-Aspartate + Citrulline <=> PPi + AMP + 2 H+ + L-Argininosuccinate  (cytosol)
   Genes: HMPREF0573_RS00145

10. 2-(Nomega-L-arginino)succinate arginine-lyase (fumarate-forming), EC 4.3.2.1
   L-Argininosuccinate <=> L-Arginine + Fumarate  (cytosol)
   Genes: argH

11. L-Aspartate ammonia-lyase, EC 3.5.1.38, 4.3.1.1
   L-Aspartate <=> NH3 + Fumarate  (cytosol)
   Genes: aspA

12. L-Aspartate:ammonia ligase (AMP-forming), EC 6.3.1.1, 6.3.5.4
   ATP + NH3 + L-Aspartate => PPi + AMP + 2 H+ + L-Asparagine  (cytosol)

Genes: nadB, argH, glmS, HMPREF0573_RS08205, HMPREF0573_RS07765, glnA, HMPREF0573_RS04445, gdhA, HMPREF0573_RS05620, HMPREF0573_RS00145, HMPREF0573_RS05555, aspA

Subsystem: Alanine, aspartate and glutamate metabolism